# Cardiolipin Biosynthesis CL(i-14:0/a-17:0/i-17:0/i-18:0) (SMP0061638, PW062590)

Organism: Homo sapiens
Category: Disease

## Summary
Cardiolipin (CL) is an important component of the inner mitochondrial membrane where it constitutes about 20% of the total lipid composition. It is essential for the optimal function of numerous enzymes that are involved in mitochondrial energy metabolism. (Wikipedia) Cardiolipin biosynthesis occurs mainly in the mitochondria, but there also exists an alternative synthesis route for CDP-diacylglycerol that takes place in the endoplasmic reticulum. This second route may supplement this pathway. All membrane-localized enzymes are coloured dark green in the image. First, dihydroxyacetone phosphate (or glycerone phosphate) from glycolysis is used by the cytosolic enzyme glycerol-3-phosphate dehydrogenase [NAD(+)] to synthesize sn-glycerol 3-phosphate. Second, the mitochondrial outer membrane enzyme glycerol-3-phosphate acyltransferase esterifies an acyl-group to the sn-1 position of sn-glycerol 3-phosphate to form 1-acyl-sn-glycerol 3-phosphate (lysophosphatidic acid or LPA). Third, the enzyme 1-acyl-sn-glycerol-3-phosphate acyltransferase converts LPA into phosphatidic acid (PA or 1,2-diacyl-sn-glycerol 3-phosphate) by esterifying an acyl-group to the sn-2 position of the glycerol backbone. PA is then transferred to the inner mitochondrial membrane to continue cardiolipin synthesis. Fourth, magnesium-dependent phosphatidate cytidylyltransferase catalyzes the conversion of PA into CDP-diacylglycerol. Fifth, CDP-diacylglycerol--glycerol-3-phosphate 3-phosphatidyltransferase synthesizes phosphatidylglycerophosphate (PGP). Sixth, phosphatidylglycerophosphatase and protein-tyrosine phosphatase dephosphorylates PGP to form phosphatidylglycerol (PG). Last, cardiolipin synthase catalyzes the synthesis of cardiolipin by transferring a phosphatidyl group from a second CDP-diacylglycerol to PG. It requires a divalent metal cation cofactor. Newly synthesized cardiolipins undergo remodeling, a process carried out by the enzyme tafazzin. A mutated tafazzin gene disrupts this post-synthetic remodeling and causes Barth syndrome (BTHS), an X-linked human disease (PMID: 16973164). BTHS patients seem to lack acyl specificity and consequently, many potential cardiolipin species can exist (PMID: 16226238).

## Reactions and transport
1. NADH + Dihydroxyacetone phosphate + Hydrogen Ion => NAD + Glycerol 3-phosphate; enzyme: Glycerol-3-phosphate dehydrogenase [NAD(+)], cytoplasmic (GPD1)
2. Isotetradecanoyl-CoA + Glycerol 3-phosphate => Coenzyme A + LPA(i-14:0/0:0); enzyme: Glycerol-3-phosphate acyltransferase 1, mitochondrial (GPAM)
3. LPA(i-14:0/0:0) + Anteisoheptadecanoyl-CoA => Coenzyme A + PA(i-14:0/a-17:0); enzyme: 1-acyl-sn-glycerol-3-phosphate acyltransferase epsilon (AGPAT5)
4. PA(i-14:0/a-17:0) + Cytidine triphosphate => CDP-DG(i-14:0/a-17:0) + Pyrophosphate; enzyme: Phosphatidate cytidylyltransferase 2 (CDS2); EC 2.7.7.41
5. CDP-DG(i-14:0/a-17:0) + Glycerol 3-phosphate => Cytidine monophosphate + PGP(i-14:0/a-17:0); enzyme: CDP-diacylglycerol--glycerol-3-phosphate 3-phosphatidyltransferase, mitochondrial (PGS1); EC 2.7.8.5
6. Water + PGP(i-14:0/a-17:0) => PG(i-14:0/a-17:0) + Phosphate; enzyme: Phosphatidylglycerophosphatase and protein-tyrosine phosphatase 1 (PTPMT1)
7. PG(i-14:0/a-17:0) + CDP-DG(i-17:0/i-18:0) => Cytidine monophosphate + CL(i-14:0/a-17:0/i-17:0/i-18:0); enzyme: Cardiolipin synthase (CRLS1)

## Linked pathways
Glycolysis via Dihydroxyacetone phosphate

## Proteins
Phosphatidate cytidylyltransferase 2 (CDS2, O95674); Cardiolipin synthase (CRLS1, Q9UJA2); CDP-diacylglycerol--glycerol-3-phosphate 3-phosphatidyltransferase, mitochondrial (PGS1, Q32NB8); Glycerol-3-phosphate acyltransferase 1, mitochondrial (GPAM, Q9HCL2); Glycerol-3-phosphate dehydrogenase [NAD(+)], cytoplasmic (GPD1, P21695); Phosphatidylglycerophosphatase and protein-tyrosine phosphatase 1 (PTPMT1, Q8WUK0); 1-acyl-sn-glycerol-3-phosphate acyltransferase epsilon (AGPAT5, Q9NUQ2)

## Metabolites
Anteisoheptadecanoyl-CoA; CDP-DG(i-14:0/a-17:0); CDP-DG(i-17:0/i-18:0); CL(i-14:0/a-17:0/i-17:0/i-18:0); Coenzyme A; Cytidine monophosphate; Cytidine triphosphate; Dihydroxyacetone phosphate; Glycerol 3-phosphate; Hydrogen Ion; Isotetradecanoyl-CoA; LPA(i-14:0/0:0); NAD; NADH; PA(i-14:0/a-17:0); PG(i-14:0/a-17:0); PGP(i-14:0/a-17:0); Phosphate; Pyrophosphate; Water

## References
PMID 16678169, PMID 21173190, PMID 22409430, PMID 18238778, PMID 16460752, PMID 24549054, PMID 7772607, PMID 14702039, PMID 17974005